One subsystem of Generated from BioCyc Pathway/Genome Database (SystemsBioinformatics/pub-data), a genome-scale metabolic model of Lactiplantibacillus plantarum WCFS1: 7 reactions and 4 genes.

reaction | equation | compartment | EC | gene rule | PMID
(R)-Lactate:NAD+ oxidoreductase | NADH + pyruvate + H+ -> (R)-lactate + NAD+ | CCO-CYTOSOL | 1.1.1.28 | - | -
(S)-Lactate:NAD+ oxidoreductase | NADH + pyruvate + H+ -> (S)-lactate + NAD+ | CCO-CYTOSOL | 1.1.1.27 | - | -
Ethanol:NAD+ oxidoreductase | ethanol + NAD+ <-> acetaldehyde + NADH + H+ | CCO-CYTOSOL | 1.1.1.1 | - | -
6PGLUCONDEHYDROG-RXN-CPD-2961/NAD//RIBULOSE-5P/CARBON-DIOXIDE/NADH.46. | D-gluconate 6-phosphate + NAD+ -> D-ribulose 5-phosphate + NADH + CO2 | CCO-CYTOSOL | 1.1.1.351 | - | -
D-Ribulose-5-phosphate 3-epimerase | D-ribulose 5-phosphate -> D-xylulose 5-phosphate | CCO-CYTOSOL | 5.1.3.1 | lp_1621 | -
D-Xylulose 5-phosphate D-glyceraldehyde-3-phosphate-lyase | D-xylulose 5-phosphate + phosphate -> D-glyceraldehyde 3-phosphate + acetyl phosphate + H2O | CCO-CYTOSOL | 4.1.2.9 | lp_3551 | -
ATP:D-fructose 6-phosphotransferase | beta-D-fructofuranose + ATP -> beta-D-fructofuranose 6-phosphate + H+ + ADP | CCO-CYTOSOL | 2.7.1.4 | (lp_3637) or (lp_0184) | -

Subsystem: heterolactic fermentation